One subsystem of PC (cumbof/muODE), a genome-scale metabolic model of an organism or community that the file does not name: 3 reactions and 1 gene.

reaction | equation | compartment | EC | gene rule | PMID
L-Leucine:2-oxoglutarate aminotransferase | 2-Oxoglutarate + L-Leucine <-> L-Glutamate + 4MOP | cytosol | 2.6.1.42 | CP102288_1_30 | -
L-Valine:2-oxoglutarate aminotransferase | 2-Oxoglutarate + L-Valine <-> L-Glutamate + 3-Methyl-2-oxobutanoate | cytosol | 2.6.1.42 | CP102288_1_30 | -
L-Isoleucine:2-oxoglutarate aminotransferase | 2-Oxoglutarate + L-Isoleucine <-> L-Glutamate + 3MOP | cytosol | 2.6.1.42 | CP102288_1_30 | -

Subsystem: L-valine degradation I